Pyrimidine metabolism in Prevotella melaninogenica
Subsystem of 28132.5 (emmamglass/PATHGENN), a genome-scale metabolic model of Prevotella melaninogenica. It holds 57 reactions and 53 genes.
The model file names no subsystems; reactions are grouped by the subsystem or pathway that their identifiers have in BiGG, VMH, KEGG or MetaCyc, so a group may be only a fragment of its pathway.
The model names genes by KEGG entries, such as hhm:BN341_18130. These are probably homologs, not this organism's own genes.

- ATP + L-Glutamine + UTP + H2O -> ADP + L-Glutamate + CTP + Phosphate + 2 H+ in the cytosol. CTP synthase (EC 6.3.4.2), encoded by hhm:BN341_18130 or pmz:HMPREF0659_A6996 or bhi:L283_02885.
- NH3 + ATP + UTP -> ADP + Phosphate + CTP + 2 H+ in the cytosol. Utp:Ammonia Ligase (Adp-Forming) (EC 6.3.4.2), encoded by hhm:BN341_18130 or pmz:HMPREF0659_A6996 or bhi:L283_02885.
- H2CO3 + H2O + 2 ATP + L-Glutamine -> Carbamoylphosphate + 2 ADP + Phosphate + L-Glutamate + 2 H+ in the cytosol. CARBPSYN-RXN (EC 6.3.5.5), encoded by pmz:HMPREF0659_A5879 or haxi:HAALTHF_04080n or pfus:ADJ77_02250.
- L-Aspartate + Carbamoylphosphate -> Phosphate + H+ + N-Carbamoyl-L-aspartate in the cytosol. ASPCARBTRANS-RXN (EC 2.1.3.2), encoded by pmz:HMPREF0659_A6849 or pmz:HMPREF0659_A6846.
- N-Carbamoyl-L-aspartate + H+ <-> H2O + S-Dihydroorotate in the cytosol. Dihydroorotase (EC 3.5.2.3), encoded by pmz:HMPREF0659_A5999.
- O2 + S-Dihydroorotate -> H2O2 + Orotate in the cytosol. Dihydroorotate Dehydrogenase (Ambiguous) (EC 1.3.3.1, 1.3.98.1), encoded by ldb:Ldb1530.
- NAD + S-Dihydroorotate <-> NADH + H+ + Orotate in the cytosol. (S)-Dihydroorotate:Nad+ Oxidoreductase (EC 1.3.1.14, 1.3.3.2), encoded by pmz:HMPREF0659_A5971 or tsu:Tresu_2513.
- PPi + H+ + Orotidylic acid <-> PRPP + Orotate in the cytosol. OPRT (EC 2.4.2.10), encoded by pmz:HMPREF0659_A6284.
- Uracil + PRPP -> PPi + H+ + UMP in the cytosol. UMP diphosphorylase (EC 2.4.2.9), encoded by pmz:HMPREF0659_A6372.
- UMP + ATP + H+ <-> ADP + UDP in the cytosol. Ump Kinase (EC 2.7.4.14, 2.7.4.22, 2.7.4.4), encoded by rho:RHOM_07605 or pmz:HMPREF0659_A7170 or pje:CRM71_02335.
- ITP + Uridine <-> IDP + H+ + UMP in the cytosol. ITP:uridine 5'-phosphotransferase (EC 2.7.1.48), encoded by pfus:ADJ77_10830 or pmz:HMPREF0659_A6356.
- ITP + Cytidine <-> CMP + H+ + IDP in the cytosol. ITP:cytidine 5'-phosphotransferase (EC 2.7.1.48), encoded by pfus:ADJ77_10830 or pmz:HMPREF0659_A6356.
- Uridine + dUTP <-> dUDP + H+ + UMP in the cytosol. dUTP:uridine 5'-phosphotransferase (EC 2.7.1.48), encoded by pfus:ADJ77_10830 or pmz:HMPREF0659_A6356.
- dGTP + Uridine <-> H+ + UMP + dGDP in the cytosol. dGTP:uridine 5'-phosphotransferase (EC 2.7.1.48), encoded by pfus:ADJ77_10830 or pmz:HMPREF0659_A6356.
- GTP + Uridine <-> GDP + H+ + UMP in the cytosol. GTP:uridine 5'-phosphotransferase (EC 2.7.1.48), encoded by pfus:ADJ77_10830 or pmz:HMPREF0659_A6356.
- UTP + Uridine <-> UDP + H+ + UMP in the cytosol. UTP:uridine 5'-phosphotransferase (EC 2.7.1.48), encoded by pfus:ADJ77_10830 or pmz:HMPREF0659_A6356.
- Uridine + dCTP <-> H+ + UMP + dCDP in the cytosol. dCTP:uridine 5'-phosphotransferase (EC 2.7.1.48), encoded by pfus:ADJ77_10830 or pmz:HMPREF0659_A6356.
- Uridine + TTP <-> H+ + UMP + dTDP in the cytosol. dTTP:uridine 5'-phosphotransferase (EC 2.7.1.48), encoded by pfus:ADJ77_10830 or pmz:HMPREF0659_A6356.
- ATP + Uridine <-> ADP + H+ + UMP in the cytosol. ATP:uridine 5'-phosphotransferase (EC 2.7.1.48), encoded by pfus:ADJ77_10830 or pmz:HMPREF0659_A6356.
- dATP + Uridine <-> H+ + UMP + dADP in the cytosol. dATP:uridine 5'-phosphotransferase (EC 2.7.1.48), encoded by pfus:ADJ77_10830 or pmz:HMPREF0659_A6356.
- H2O + UMP -> Phosphate + Uridine in the cytosol. Rxnqt-4150 (EC 3.1.3.5), encoded by sala:ESZ53_08050 or ble:BleG1_3371 or dun:FDZ78_08885 or pfus:ADJ77_04420 or pmz:HMPREF0659_A6072 or mfn:Ga0123462_0850 or pmz:HMPREF0659_A6915.
- Uridine + Phosphate <-> Uracil + Ribose 1-phosphate in the cytosol. Uridine:Phosphate Alpha-D-Ribosyltransferase (EC 2.4.2.2, 2.4.2.3), encoded by pmz:HMPREF0659_A6645.
- Deoxyuridine + Phosphate <-> Uracil + deoxyribose-1-phosphate in the cytosol. deoxyuridine:orthophosphate 2-deoxy-D-ribosyltransferase (EC 2.4.2.1, 2.4.2.23, 2.4.2.3), encoded by pmz:HMPREF0659_A6645 or pmz:HMPREF0659_A5845.
- Cytidine + H2O + H+ <-> NH3 + Uridine in the cytosol. Cytidine Deaminase (EC 3.5.4.5), encoded by pje:CRM71_08020 or dau:Daud_2046.
- dATP + Cytidine <-> dADP + CMP + H+ in the cytosol. dATP:cytidine 5'-phosphotransferase (EC 2.7.1.48), encoded by pfus:ADJ77_10830 or pmz:HMPREF0659_A6356.
- TTP + Cytidine <-> dTDP + CMP + H+ in the cytosol. dTTP:cytidine 5'-phosphotransferase (EC 2.7.1.48), encoded by pfus:ADJ77_10830 or pmz:HMPREF0659_A6356.
- ATP + H+ + dTMP <-> ADP + dTDP in the cytosol. ATP:dTMP phosphotransferase (EC 2.7.4.12, 2.7.4.13, 2.7.4.9), no gene assigned.
- dCMP + ATP + H+ <-> dCDP + ADP in the cytosol. Cytidylate Kinase (EC 2.7.4.14, 2.7.4.25), encoded by rho:RHOM_07605 or pmz:HMPREF0659_A7170.
- dCTP + Cytidine <-> CMP + H+ + dCDP in the cytosol. dCTP:cytidine 5'-phosphotransferase (EC 2.7.1.48), encoded by pfus:ADJ77_10830 or pmz:HMPREF0659_A6356.
- CDP + trdrd <-> H2O + dCDP + trdox in the cytosol. 2'-Deoxycytidine diphosphate:oxidized-thioredoxin 2'-oxidoreductase (EC 1.17.4.1), encoded by tfo:BFO_2081 or pmz:HMPREF0659_A7405 or pmz:HMPREF0659_A5009 or pmz:HMPREF0659_A5008.
- NADPH + H+ + trdox <-> NADP + trdrd in the cytosol. Thioredoxin Reductase (Nadph) (EC 1.6.4.5, 1.8.1.9), encoded by tfa:BW733_11380 or pmz:HMPREF0659_A6627 or tnr:Thena_0898 or mhad:B586_16720 or mcb:Mycch_2458 or aeq:AEQU_1144.
- UDP + trdrd <-> H2O + dUDP + trdox in the cytosol. 2'-Deoxyuridine 5'-diphosphate:oxidized-thioredoxin (EC 1.17.4.1), encoded by tfo:BFO_2081 or pmz:HMPREF0659_A7405 or pmz:HMPREF0659_A5009 or pmz:HMPREF0659_A5008.
- dUTP + Cytidine <-> CMP + H+ + dUDP in the cytosol. dUTP:cytidine 5'-phosphotransferase (EC 2.7.1.48), encoded by pfus:ADJ77_10830 or pmz:HMPREF0659_A6356.
- dGTP + Cytidine <-> CMP + H+ + dGDP in the cytosol. dGTP:cytidine 5'-phosphotransferase (EC 2.7.1.48), encoded by pfus:ADJ77_10830 or pmz:HMPREF0659_A6356.
- Hydracrylic acid + NADP <-> 3-Oxopropanoate + NADPH + H+ in the cytosol. 3-Hydroxypropionate:Nadp+ Oxidoreductase (EC 1.1.1.-, 1.1.1.298), encoded by pmz:HMPREF0659_A5792.
- dUTP + H2O -> dUMP + PPi + 2 H+ in the cytosol. Dutp Pyrophosphatase (EC 3.6.1.19, 3.6.1.23), encoded by ave:Arcve_0813 or bth:BT_4350 or pmz:HMPREF0659_A5030 or pmz:HMPREF0659_A6246.
- ATP + Deoxyuridine <-> ADP + H+ + dUMP in the cytosol. ATP:deoxyuridine 5'-phosphotransferase (EC 2.7.1.21), encoded by pmz:HMPREF0659_A5428.
- H2O + dUMP -> Phosphate + Deoxyuridine in the cytosol. 5'-Nucleotidase (Dump) (EC 3.1.3.5), encoded by sala:ESZ53_08050 or ble:BleG1_3371 or dun:FDZ78_08885 or pfus:ADJ77_04420 or pmz:HMPREF0659_A6072 or mfn:Ga0123462_0850 or pmz:HMPREF0659_A6915.
- Deoxycytidine + H2O + H+ <-> NH3 + Deoxyuridine in the cytosol. Deoxycytidine aminohydrolase (EC 3.5.4.14, 3.5.4.5), encoded by pje:CRM71_08020 or dau:Daud_2046.
- 5-10-Methylenetetrahydrofolate + dUMP -> dTMP + Dihydrofolate in the cytosol. 5,10-Methylenetetrahydrofolate:dUMP C-methyltransferase (EC 2.1.1.45), encoded by pfus:ADJ77_09555.
- Thymidine + ATP <-> dTMP + ADP + H+ in the cytosol. ATP:thymidine 5'-phosphotransferase (EC 2.7.1.21), encoded by pmz:HMPREF0659_A5428.
- H2O + dTMP -> Phosphate + Thymidine in the cytosol. 5'-nucleotidase (dTMP) (EC 3.1.3.35, 3.1.3.5), encoded by sala:ESZ53_08050 or ble:BleG1_3371 or dun:FDZ78_08885 or pfus:ADJ77_04420 or pmz:HMPREF0659_A6072 or mfn:Ga0123462_0850 or pmz:HMPREF0659_A6915.
- H2O + H+ + dCMP <-> NH3 + dUMP in the cytosol. Dcmp Aminohydrolase (EC 3.5.4.12), encoded by pmz:HMPREF0659_A5646.
- ATP + CMP + H+ <-> CDP + ADP in the cytosol. Cytidylate Kinase (EC 2.7.4.14, 2.7.4.25), encoded by rho:RHOM_07605 or pmz:HMPREF0659_A7170.
- Orotidylic acid + H+ -> CO2 + UMP in the cytosol. ODCase (EC 4.1.1.23), encoded by pmz:HMPREF0659_A6727.
- H2O + CMP -> Phosphate + Cytidine in the cytosol. Cytidine-5'-Monophosphate Phosphohydrolase (EC 3.1.3.5, 3.1.3.91), encoded by sala:ESZ53_08050 or ble:BleG1_3371 or dun:FDZ78_08885 or pfus:ADJ77_04420 or pmz:HMPREF0659_A6072 or mfn:Ga0123462_0850 or pmz:HMPREF0659_A6915.
- UTP + Cytidine <-> UDP + CMP + H+ in the cytosol. UTP:cytidine 5'-phosphotransferase (EC 2.7.1.48), encoded by pfus:ADJ77_10830 or pmz:HMPREF0659_A6356.
- ATP + Cytidine <-> ADP + CMP + H+ in the cytosol. ATP:cytidine 5'-phosphotransferase (EC 2.7.1.-, 2.7.1.213, 2.7.1.48), encoded by pfus:ADJ77_10830 or pmz:HMPREF0659_A6356.
- GTP + Cytidine <-> GDP + CMP + H+ in the cytosol. GTP:cytidine 5'-phosphotransferase (EC 2.7.1.-, 2.7.1.48), encoded by pfus:ADJ77_10830 or pmz:HMPREF0659_A6356.
- 5-Methylcytosine + H2O + H+ <-> Thymine + NH3 in the cytosol. 5-Methylcytosine aminohydrolase (EC 3.5.4.1), encoded by loki:Lokiarch_40350.
- Cytosine + H2O + H+ -> NH3 + Uracil in the cytosol. Cytosine aminohydrolase (EC 3.5.4.1), encoded by loki:Lokiarch_40350.
- 2',3'-Cyclic UMP + H2O <-> 3'-UMP + H+ in the cytosol. 2',3'-Cyclic UMP 3'-nucleotidohydrolase (EC 3.1.4.16), encoded by pje:CRM71_04500.
- H2O + 3'-UMP -> Phosphate + Uridine in the cytosol. 3'-nucleotidase (3'-UMP) (EC 3.1.3.6), encoded by pje:CRM71_04500.
- 2',3'-Cyclic CMP + H2O <-> 3'-CMP + H+ in the cytosol. 2',3'-Cyclic CMP 3'-nucleotidohydrolase (EC 3.1.4.16), encoded by pje:CRM71_04500.
- H2O + 3'-CMP -> Phosphate + Cytidine in the cytosol. 3'-nucleotidase (3'-cMP) (EC 3.1.3.6), encoded by pje:CRM71_04500.
- H2O + dCMP -> Phosphate + Deoxycytidine in the cytosol. 5'-Nucleotidase (Dcmp) (EC 3.1.3.-, 3.1.3.5), encoded by sala:ESZ53_08050 or ble:BleG1_3371 or dun:FDZ78_08885 or pfus:ADJ77_04420 or pmz:HMPREF0659_A6072 or mfn:Ga0123462_0850 or pmz:HMPREF0659_A6915.
- ATP + Deoxycytidine <-> ADP + H+ + dCMP in the cytosol. ATP:deoxycitidine 5'-phosphotransferase (EC 2.7.1.145, 2.7.1.74), encoded by pmz:HMPREF0659_A6629 or pje:CRM71_09355.

Genes: hhm:BN341_18130, pmz:HMPREF0659_A6996, bhi:L283_02885, pmz:HMPREF0659_A5879, haxi:HAALTHF_04080n, pfus:ADJ77_02250, pmz:HMPREF0659_A5792, ave:Arcve_0813, bth:BT_4350, pmz:HMPREF0659_A5030, pmz:HMPREF0659_A6246, ldb:Ldb1530, pmz:HMPREF0659_A6645, pmz:HMPREF0659_A5845, pmz:HMPREF0659_A5971, tsu:Tresu_2513, pje:CRM71_08020, dau:Daud_2046, rho:RHOM_07605, pmz:HMPREF0659_A7170, pje:CRM71_02335, pfus:ADJ77_10830, pmz:HMPREF0659_A6356, pmz:HMPREF0659_A5428, tfa:BW733_11380, pmz:HMPREF0659_A6627, tnr:Thena_0898, mhad:B586_16720, mcb:Mycch_2458, aeq:AEQU_1144, tfo:BFO_2081, pmz:HMPREF0659_A7405, pmz:HMPREF0659_A5009, pmz:HMPREF0659_A5008, pmz:HMPREF0659_A6727, sala:ESZ53_08050, ble:BleG1_3371, dun:FDZ78_08885, pfus:ADJ77_04420, pmz:HMPREF0659_A6072, mfn:Ga0123462_0850, pmz:HMPREF0659_A6915, pmz:HMPREF0659_A6629, pje:CRM71_09355, pfus:ADJ77_09555, pmz:HMPREF0659_A5999, pmz:HMPREF0659_A6849, pmz:HMPREF0659_A6846, pmz:HMPREF0659_A5646, pmz:HMPREF0659_A6372, loki:Lokiarch_40350, pmz:HMPREF0659_A6284, pje:CRM71_04500